Starch and sucrose metabolism in Anaerotruncus sp. G3(2012)
Subsystem of 1235835.0 (lanl/friendlyNets), a genome-scale metabolic model of Anaerotruncus sp. G3(2012). It holds 7 reactions and 6 genes.
The model file names no subsystems; reactions are grouped by the subsystem or pathway that their identifiers have in BiGG, VMH, KEGG or MetaCyc, so a group may be only a fragment of its pathway.

- ATP + Glucose-1-phosphate → ADPglucose + PPi in the cytosol. ATP:alpha-D-glucose-1-phosphate adenylyltransferase (EC 2.7.7.27), encoded by EOS65045.1 and EOS65046.1.
- Phosphate + Maltose ⇌ beta-D-Glucose 1-phosphate + D-Glucose in the cytosol. Maltose:phosphate 1-beta-D-glucosyltransferase (EC 2.4.1.8), encoded by EOS55732.1.
- Maltose + Maltotetraose ⇌ D-Glucose + Maltopentaose in the cytosol. Amylomaltase (maltotetraose) (EC 2.4.1.25, 2.4.1.8, 3.2.1.20), encoded by EOS58190.1.
- Maltose + Maltopentaose ⇌ Maltohexaose + D-Glucose in the cytosol. Amylomaltase (maltopentaose) (EC 2.4.1.25, 2.4.1.8, 3.2.1.20), encoded by EOS58190.1.
- Maltose + Amylotriose ⇌ D-Glucose + Maltotetraose in the cytosol. Amylomaltase (maltotriose) (EC 2.4.1.25, 2.4.1.8, 3.2.1.20), encoded by EOS58190.1.
- beta-D-Glucose 1-phosphate ⇌ beta-D-Glucose 6-phosphate in the cytosol. beta-D-Glucose 1-phosphate 1,6-phosphomutase (EC 5.4.2.6), encoded by EOS56739.1.
- CTP + Glucose-1-phosphate → PPi + CDP-glucose in the cytosol. CTP:alpha-D-glucose-1-phosphate cytidylyltransferase (EC 2.7.7.33), encoded by EOS64719.1.

Genes: EOS58190.1, EOS65045.1, EOS65046.1, EOS55732.1, EOS56739.1, EOS64719.1